Metabolic pathways - Actinomadura sp. WMMB 499 (part 8 of 9)
KEGG pathway actw01100
Organism: Actinomadura sp. WMMB 499 (Prokaryotes > Bacteria > Actinomycetota > Actinomadura)
Projected from a reference pathway through KEGG orthologs, so not all of it need apply to this organism.

Further reactions
  D-Glucarate <=> 5-Dehydro-4-deoxy-D-glucarate. D-Glucarate <=> 5-Dehydro-4-deoxy-D-glucarate + H2O (R02752, EC 4.2.1.40). Catalysed by glucarate dehydratase: F7P10_32215.
  5-Dehydro-4-deoxy-D-glucarate <=> 2,5-Dioxopentanoate. 5-Dehydro-4-deoxy-D-glucarate <=> 2,5-Dioxopentanoate + H2O + CO2 (R02279, EC 4.2.1.41). Catalysed by 5-dehydro-4-deoxyglucarate dehydratase: F7P10_00035, F7P10_21090.
  D-Glucarate <=> 2-Dehydro-3-deoxy-D-glucarate. D-Glucarate <=> 2-Dehydro-3-deoxy-D-glucarate + H2O (R08056, EC 4.2.1.40). Catalysed by glucarate dehydratase: F7P10_32215.
  L-Xylulose <=> L-Xylulose 1-phosphate. ATP + L-Xylulose <=> ADP + L-Xylulose 1-phosphate (R01902, EC 2.7.1.5). Catalysed by rhamnulokinase: F7P10_04145.
  L-Arabinose <=> L-Ribulose (R01761, EC 5.3.1.4). Catalysed by L-arabinose isomerase: F7P10_04085, araA (F7P10_09700).
  O-Succinyl-L-homoserine <=> 2-Oxobutanoate. O-Succinyl-L-homoserine + H2O <=> 2-Oxobutanoate + Succinate + Ammonia (R00999, EC 2.5.1.48). Catalysed by cystathionine gamma-synthase: F7P10_27845, F7P10_30120.
  O-Succinyl-L-homoserine <=> L-Homocysteine. O-Succinyl-L-homoserine + Hydrogen sulfide <=> L-Homocysteine + Succinate (R01288, EC 2.5.1.48). Catalysed by cystathionine gamma-synthase: F7P10_27845, F7P10_30120.
  Indole-3-acetaldehyde <=> Indole-3-acetate. Indole-3-acetaldehyde + NAD+ + H2O <=> Indole-3-acetate + NADH + H+ (R02678, EC 1.2.1.3). Catalysed by aldehyde dehydrogenase (NAD+): F7P10_03165, F7P10_03190, F7P10_05025, F7P10_05430, F7P10_08205, F7P10_12460, F7P10_25560, F7P10_38090, F7P10_38390.
  (Indol-3-yl)acetamide <=> Indole-3-acetate. (Indol-3-yl)acetamide + H2O <=> Indole-3-acetate + Ammonia (R03096, EC 3.5.1.4). Catalysed by amidase: F7P10_02975, F7P10_08555, F7P10_14220, F7P10_34750.
  3,4-Dihydroxyphenylacetaldehyde <=> 3,4-Dihydroxyphenylacetate. 3,4-Dihydroxyphenylacetaldehyde + NAD+ + H2O <=> 3,4-Dihydroxyphenylacetate + NADH + H+ (R03300, EC 1.2.1.39). Catalysed by phenylacetaldehyde dehydrogenase: F7P10_02050.
  L-Formylkynurenine <=> Formylanthranilate. L-Formylkynurenine + H2O <=> Formylanthranilate + L-Alanine (R03936, EC 3.7.1.3). Catalysed by kynureninase: kynU.
  Formylanthranilate <=> Anthranilate. Formylanthranilate + H2O <=> Formate + Anthranilate (R00988, EC 3.5.1.9). Catalysed by arylformamidase: F7P10_10275, F7P10_40010.
  Anthranilate <=> L-Kynurenine. L-Kynurenine + H2O <=> Anthranilate + L-Alanine (R00987, EC 3.7.1.3). Catalysed by kynureninase: kynU.
  3-Hydroxyanthranilate <=> Cinnavalininate. 2 3-Hydroxyanthranilate + 4 Oxygen <=> Cinnavalininate + 2 Superoxide + 2 Hydrogen peroxide + 2 H+ (R02670, EC 1.11.1.21, 1.11.1.6). Catalysed by catalase: F7P10_21240, F7P10_21620, F7P10_37725; catalase-peroxidase: katG.
  Nicotinate D-ribonucleotide <=> Nicotinate. Nicotinate D-ribonucleotide + Diphosphate + ADP + Orthophosphate <=> Nicotinate + 5-Phospho-alpha-D-ribose 1-diphosphate + ATP + H2O + H+ (R01724, EC 6.3.4.21). Catalysed by nicotinate phosphoribosyltransferase: F7P10_27475.
  Nicotinate <=> Nicotinamide. Nicotinamide + H2O <=> Nicotinate + Ammonia (R01268, EC 3.5.1.19). Catalysed by nicotinamidase/pyrazinamidase: F7P10_27470.
  Nicotinate D-ribonucleotide <=> Deamino-NAD+. Deamino-NAD+ + H2O <=> AMP + Nicotinate D-ribonucleotide (R03004, EC 3.6.1.22). Catalysed by NAD+ diphosphatase: nudC (F7P10_31820).
  Nicotinate D-ribonucleotide <=> Nicotinate D-ribonucleoside. Nicotinate D-ribonucleotide + H2O <=> Nicotinate D-ribonucleoside + Orthophosphate (R03346, EC 3.1.3.5). Catalysed by 5'-nucleotidase: F7P10_00135; 5'/3'-nucleotidase: surE.
  Nicotinate D-ribonucleoside <=> Nicotinate. Nicotinate D-ribonucleoside + Orthophosphate <=> Nicotinate + alpha-D-Ribose 1-phosphate + H+ (R02295, EC 2.4.2.1). Catalysed by purine-nucleoside phosphorylase: F7P10_12425.
  NAD+ <=> NADP+. ATP + NAD+ <=> ADP + NADP+ (R00104, EC 2.7.1.23). Catalysed by NAD+ kinase: F7P10_01665.
  NAD+ <=> NADP+. NADPH + NAD+ <=> NADP+ + NADH (R00112, EC 1.6.1.1). Catalysed by NAD(P) transhydrogenase: F7P10_03025.
  NAD+ <=> Nicotinamide. NAD+ + Histone N6-acetyl-L-lysine + H2O <=> Nicotinamide + Histone-L-lysine + O-Acetyl-ADP-ribose + H+ (R10633, EC 2.3.1.286). Catalysed by NAD-dependent protein deacetylase/lipoamidase: F7P10_01020, F7P10_03300.
  NAD+ <=> Nicotinamide. NAD+ + Protein N6-acetyl-L-lysine + H2O <=> Nicotinamide + Protein lysine + O-Acetyl-ADP-ribose + H+ (R10634, EC 2.3.1.286). Catalysed by NAD-dependent protein deacetylase/lipoamidase: F7P10_01020, F7P10_03300.
  dGDP <=> dGTP. dGTP + Pyruvate <=> dGDP + Phosphoenolpyruvate (R01858, EC 2.7.1.40). Catalysed by pyruvate kinase: pyk.
  dGDP <=> dGMP. ATP + dGMP <=> ADP + dGDP (R02090, EC 2.7.4.8). Catalysed by guanylate kinase: F7P10_36685.
  dCDP <=> dCMP. ATP + dCMP <=> ADP + dCDP (R01665, EC 2.7.4.25). Catalysed by CMP/dCMP kinase: F7P10_37610.
  Links Enzyme N6-(lipoyl)lysine + 4-Methyl-2-oxopentanoate and [Dihydrolipoyllysine-residue (2-methylpropanoyl)transferase] S-(3-methylbutanoyl)dihydrolipoyllysine. 4-Methyl-2-oxopentanoate + Enzyme N6-(lipoyl)lysine <=> [Dihydrolipoyllysine-residue (2-methylpropanoyl)transferase] S-(3-methylbutanoyl)dihydrolipoyllysine + CO2 (R01702, EC 1.2.4.4). Catalysed by 2-oxoisovalerate dehydrogenase E1 component subunit alpha: pdhA; 2-oxoisovalerate dehydrogenase E1 component subunit beta: F7P10_02170, F7P10_22935.
  L-Alanine <=> Pyruvate. L-Alanine + NAD+ + H2O <=> Pyruvate + Ammonia + NADH + H+ (R00396, EC 1.4.1.1). Catalysed by alanine dehydrogenase: ald (F7P10_36000).
  L-Alanine <=> D-Alanine (R00401, EC 5.1.1.1). Catalysed by alanine racemase: F7P10_25355.
  Formate <=> CO2. Formate + NAD+ <=> H+ + CO2 + NADH (R00519, EC 1.17.1.9). Catalysed by formate dehydrogenase major subunit: F7P10_08365, F7P10_08370; formate dehydrogenase iron-sulfur subunit: F7P10_03255; formate dehydrogenase subunit gamma: F7P10_07505.
  L-Citrulline <=> L-Arginine. L-Arginine + H2O <=> L-Citrulline + Ammonia (R00552, EC 3.5.3.6). Catalysed by arginine deiminase: F7P10_19745.
  4-Guanidinobutanamide <=> 4-Guanidinobutanoate. 4-Guanidinobutanamide + H2O <=> 4-Guanidinobutanoate + Ammonia (R03180, EC 3.5.1.4). Catalysed by amidase: F7P10_02975, F7P10_08555, F7P10_14220, F7P10_34750.
  4-Guanidinobutanoate <=> 4-Aminobutanoate. L-Arginine + 4-Aminobutanoate <=> L-Ornithine + 4-Guanidinobutanoate (R01989, EC 2.1.4.1). Catalysed by glycine amidinotransferase: F7P10_20380.
  Indole <=> L-Tryptophan. L-Serine + Indole <=> L-Tryptophan + H2O (R00674, EC 4.2.1.20). Catalysed by tryptophan synthase alpha chain: F7P10_37285; tryptophan synthase beta chain: trpB.
  Pyridoxal phosphate <=> Pyridoxamine phosphate. Pyridoxamine phosphate + H2O + Oxygen <=> Pyridoxal phosphate + Ammonia + Hydrogen peroxide (R00277, EC 1.4.3.5). Catalysed by pyridoxamine 5'-phosphate oxidase: pdxH.
  D-Gluconic acid <=> D-Glucono-1,5-lactone. D-Glucono-1,5-lactone + H2O <=> D-Gluconic acid (R01519, EC 3.1.1.17). Catalysed by gluconolactonase: F7P10_22685.
  D-Gluconic acid <=> 6-Phospho-D-gluconate. ATP + D-Gluconic acid <=> ADP + 6-Phospho-D-gluconate (R01737, EC 2.7.1.12). Catalysed by gluconokinase: F7P10_27465.
  O-Phospho-L-serine <=> L-Cysteine. O-Phospho-L-serine + Hydrogen sulfide <=> L-Cysteine + Orthophosphate (R07274, EC 2.5.1.47). Catalysed by cysteine synthase: F7P10_27705.
  Thiamine <=> 5-(2-Hydroxyethyl)-4-methylthiazole + 4-Amino-5-hydroxymethyl-2-methylpyrimidine. Thiamine + H2O <=> 4-Amino-5-hydroxymethyl-2-methylpyrimidine + 5-(2-Hydroxyethyl)-4-methylthiazole + H+ (R02133, EC 3.5.99.2). Catalysed by thiaminase (transcriptional activator TenA): F7P10_19925, F7P10_39675.
  4-Amino-5-aminomethyl-2-methylpyrimidine <=> 4-Amino-5-hydroxymethyl-2-methylpyrimidine. 4-Amino-5-aminomethyl-2-methylpyrimidine + H2O <=> 4-Amino-5-hydroxymethyl-2-methylpyrimidine + Ammonia (R09993, EC 3.5.99.2). Catalysed by thiaminase (transcriptional activator TenA): F7P10_19925, F7P10_39675.
  Tryptamine <=> Indole-3-acetaldehyde. Tryptamine + H2O + Oxygen <=> Indole-3-acetaldehyde + Ammonia + Hydrogen peroxide (R02173, EC 1.4.3.4). Catalysed by monoamine oxidase: F7P10_35715.
  Androstenedione <=> Androsta-1,4-diene-3,17-dione. Androstenedione + Acceptor <=> Androsta-1,4-diene-3,17-dione + Reduced acceptor (R09884, EC 1.3.99.4). Catalysed by 3-oxosteroid 1-dehydrogenase: F7P10_03570, F7P10_28345.
  Androsta-1,4-diene-3,17-dione <=> 9alpha-Hydroxyandrosta-1,4-diene-3,17-dione. Androsta-1,4-diene-3,17-dione + 2 Reduced ferredoxin + 2 H+ + Oxygen <=> 9alpha-Hydroxyandrosta-1,4-diene-3,17-dione + 2 Oxidized ferredoxin + H2O (R09860, EC 1.14.15.30). Catalysed by 3-ketosteroid 9alpha-monooxygenase subunit A: F7P10_03565, F7P10_28445; 3-ketosteroid 9alpha-monooxygenase subunit B: F7P10_14665, F7P10_28350, F7P10_38145.
  3-Hydroxy-9,10-secoandrosta-1,3,5(10)-triene-9,17-dione <=> 3,4-Dihydroxy-9,10-secoandrosta-1,3,5(10)-triene-9,17-dione. 3-Hydroxy-9,10-secoandrosta-1,3,5(10)-triene-9,17-dione + Reduced FMN + Oxygen <=> 3,4-Dihydroxy-9,10-secoandrosta-1,3,5(10)-triene-9,17-dione + FMN + H2O (R09819, EC 1.14.14.12). Catalysed by 3-hydroxy-9,10-secoandrosta-1,3,5(10)-triene-9,17-dione monooxygenase: F7P10_01840, F7P10_01860, F7P10_03580, F7P10_09715, F7P10_28355, F7P10_28450; 3-hydroxy-9,10-secoandrosta-1,3,5(10)-triene-9,17-dione monooxygenase reductase component: F7P10_01845, F7P10_28335.
  3,4-Dihydroxy-9,10-secoandrosta-1,3,5(10)-triene-9,17-dione <=> 3-Hydroxy-5,9,17-trioxo-4,5:9,10-disecoandrosta-1(10),2-dien-4-oate. 3,4-Dihydroxy-9,10-secoandrosta-1,3,5(10)-triene-9,17-dione + Oxygen <=> 3-Hydroxy-5,9,17-trioxo-4,5:9,10-disecoandrosta-1(10),2-dien-4-oate (R04597, EC 1.13.11.25). Catalysed by 3,4-dihydroxy-9,10-secoandrosta-1,3,5(10)-triene-9,17-dione 4,5-dioxygenase: F7P10_28360.
  3-[(3aS,4S,7aS)-7a-Methyl-1,5-dioxo-octahydro-1H-inden-4-yl]propanoate <=> 3-[(3aS,4S,7aS)-7a-Methyl-1,5-dioxo-octahydro-1H-inden-4-yl]propanoyl-CoA. ATP + 3-[(3aS,4S,7aS)-7a-Methyl-1,5-dioxo-octahydro-1H-inden-4-yl]propanoate + CoA <=> AMP + Diphosphate + 3-[(3aS,4S,7aS)-7a-Methyl-1,5-dioxo-octahydro-1H-inden-4-yl]propanoyl-CoA (R10769, EC 6.2.1.41). Catalysed by HIP---CoA ligase: F7P10_03615, F7P10_29035, F7P10_38160.
  Thymine <=> Thymidine. Thymidine + Orthophosphate <=> Thymine + 2-Deoxy-D-ribose 1-phosphate (R01570, EC 2.4.2.4). Catalysed by thymidine phosphorylase: F7P10_12590.
  Thymidine <=> dTMP. dTMP + H2O <=> Thymidine + Orthophosphate (R01569, EC 3.1.3.5). Catalysed by 5'-nucleotidase: F7P10_00135; 5'/3'-nucleotidase: surE.
  7,8-Diaminononanoate <=> 8-Amino-7-(carboxyamino)nonanoate. 7,8-Diaminononanoate + CO2 <=> 8-Amino-7-(carboxyamino)nonanoate (R12933, EC 6.3.3.3). Catalysed by dethiobiotin synthetase: bioD.
  3-Oxopimeloyl-CoA <=> Glutaryl-CoA. 3-Oxopimeloyl-CoA + CoA <=> Glutaryl-CoA + Acetyl-CoA (R05586, EC 2.3.1.16). Catalysed by acetyl-CoA acyltransferase: F7P10_04260, F7P10_05685, F7P10_09500, F7P10_14910, F7P10_31240, F7P10_38215.
  Biotin <=> Biotinyl-5'-AMP. ATP + Biotin <=> Diphosphate + Biotinyl-5'-AMP (R01074, EC 6.3.4.15). Catalysed by BirA family transcriptional regulator, biotin operon repressor / biotin---[acetyl-CoA-carboxylase] ligase: F7P10_12250.
  Biotinyl-5'-AMP <=> Holo-[carboxylase]. Biotinyl-5'-AMP + Apo-[carboxylase] <=> AMP + Holo-[carboxylase] (R05145, EC 6.3.4.15). Catalysed by BirA family transcriptional regulator, biotin operon repressor / biotin---[acetyl-CoA-carboxylase] ligase: F7P10_12250.
  Urea-1-carboxylate <=> CO2. Urea-1-carboxylate + H2O <=> 2 CO2 + 2 Ammonia (R00005, EC 3.5.1.54). Catalysed by allophanate hydrolase: atzF (F7P10_17140).
  Urea <=> HCO3-. Urea + 2 H2O <=> HCO3- + 2 Ammonia (R13420, EC 3.5.1.5). Catalysed by urease subunit alpha: F7P10_02460; urease subunit beta: F7P10_02455; urease subunit gamma: F7P10_02450.
  HCO3- <=> CO2. HCO3- + H+ <=> CO2 + H2O (R10092, EC 4.2.1.1). Catalysed by carbonic anhydrase: F7P10_06770.
  alpha-Maltose 1-phosphate <=> Amylose. alpha-Maltose 1-phosphate + Amylose(n) <=> Orthophosphate + Amylose(n+2) (R09994, EC 2.4.99.16). Catalysed by starch synthase (maltosyl-transferring): F7P10_32950.
  Starch <=> Dextrin. Starch <=> Dextrin + Maltose (R02112, EC 3.2.1.1). Catalysed by maltose alpha-D-glucosyltransferase / alpha-amylase: treS (F7P10_03740), treS (F7P10_32945).
  Maltodextrin <=> Maltose. Maltodextrin + H2O <=> Maltose (R11262, EC 3.2.1.1). Catalysed by maltose alpha-D-glucosyltransferase / alpha-amylase: treS.
  Maltose <=> D-Glucose. Maltose + H2O <=> 2 D-Glucose (R00028, EC 3.2.1.20). Catalysed by alpha-glucosidase: F7P10_06255, F7P10_35490.
  Maltose <=> alpha,alpha-Trehalose (R01557, EC 5.4.99.16). Catalysed by maltose alpha-D-glucosyltransferase / alpha-amylase: treS.
  Maltose <=> D-Glucose. Amylose + n D-Glucose <=> n Maltose (R05196, EC 2.4.1.25). Catalysed by 4-alpha-glucanotransferase: malQ.
  Maltose <=> alpha-Maltose 1-phosphate. ATP + Maltose <=> ADP + alpha-Maltose 1-phosphate (R09945, EC 2.7.1.175). Catalysed by maltokinase: F7P10_03745, F7P10_32940.
  4a-Hydroxytetrahydrobiopterin <=> Dihydrobiopterin. 4a-Hydroxytetrahydrobiopterin <=> Dihydrobiopterin + H2O (R04734, EC 4.2.1.96). Catalysed by 4a-hydroxytetrahydrobiopterin dehydratase: F7P10_00230.
  Naringenin 7-O-beta-D-glucoside <=> Naringin. Naringin + H2O <=> Naringenin 7-O-beta-D-glucoside + beta-L-Rhamnose (R13064, EC 3.2.1.40). Catalysed by alpha-L-rhamnosidase: F7P10_04055, F7P10_04075, F7P10_04080, F7P10_09050, F7P10_09060.
  Naringenin <=> Naringenin 7-O-beta-D-glucoside. Naringenin 7-O-beta-D-glucoside + H2O <=> Naringenin + beta-D-Glucose (R13081, EC 3.2.1.21). Catalysed by beta-glucosidase: F7P10_06310, F7P10_06470, F7P10_09045, F7P10_14520, F7P10_20005, F7P10_23795, F7P10_26780, F7P10_36560; beta-glucosidase: F7P10_06280, F7P10_06320, F7P10_09305, F7P10_14420, F7P10_14510, F7P10_29030.
  Tyramine <=> 4-Hydroxyphenylacetaldehyde. Tyramine + H2O + Oxygen <=> 4-Hydroxyphenylacetaldehyde + Ammonia + Hydrogen peroxide (R02382, EC 1.4.3.21, 1.4.3.4). Catalysed by monoamine oxidase: F7P10_35715; primary-amine oxidase: F7P10_35525.
  1,3-Diaminopropane <=> 3-Aminopropanal. 1,3-Diaminopropane + Oxygen + H2O <=> 3-Aminopropanal + Ammonia + Hydrogen peroxide (R03139, EC 1.4.3.21). Catalysed by primary-amine oxidase: F7P10_35525.
  Ectoine <=> 5-Hydroxyectoine. Ectoine + 2-Oxoglutarate + Oxygen <=> 5-Hydroxyectoine + Succinate + CO2 (R08050, EC 1.14.11.55). Catalysed by ectoine hydroxylase: thpD (F7P10_37530).
  (S)-4-Hydroxymandelonitrile <=> Dhurrin. Dhurrin + H2O <=> (S)-4-Hydroxymandelonitrile + beta-D-Glucose (R10035, EC 3.2.1.21). Catalysed by beta-glucosidase: F7P10_06310, F7P10_06470, F7P10_09045, F7P10_14520, F7P10_20005, F7P10_23795, F7P10_26780, F7P10_36560; beta-glucosidase: F7P10_06280, F7P10_06320, F7P10_09305, F7P10_14420, F7P10_14510, F7P10_29030.
  Sphinganine 1-phosphate <=> Ethanolamine phosphate. Sphinganine 1-phosphate <=> Ethanolamine phosphate + Hexadecanal (R02464, EC 4.1.2.27). Catalysed by sphinganine-1-phosphate aldolase: F7P10_26590.
  Galactosylceramide <=> GM4. Galactosylceramide + N-Acetylneuraminate <=> GM4 + H2O (R04018, EC 3.2.1.18). Catalysed by sialidase-1: F7P10_11090, F7P10_18315.
  Reduced FMN <=> FMN. Reduced FMN + NADP+ <=> FMN + NADPH + H+ (R05706, EC 1.5.1.38). Catalysed by FMN reductase: F7P10_03485, F7P10_09695.
  L-Ribulose 5-phosphate <=> L-Ribulose. ATP + L-Ribulose <=> ADP + L-Ribulose 5-phosphate (R02439, EC 2.7.1.16). Catalysed by L-ribulokinase: araB.
  Formaldehyde <=> Formate. Formaldehyde + NAD+ + H2O <=> Formate + NADH + H+ (R00604, EC 1.2.1.46). Catalysed by glutathione-independent formaldehyde dehydrogenase: fdhA (F7P10_09585).
  S-(Hydroxymethyl)glutathione <=> S-Formylglutathione. S-(Hydroxymethyl)glutathione + NAD+ <=> S-Formylglutathione + NADH + H+ (R06983, EC 1.1.1.284). Catalysed by S-(hydroxymethyl)glutathione dehydrogenase / alcohol dehydrogenase: F7P10_03110.
  Sarcosine <=> Betaine. 2 S-Adenosyl-L-methionine + Sarcosine <=> 2 S-Adenosyl-L-homocysteine + Betaine (R10061, EC 2.1.1.157). Catalysed by glycine/sarcosine/dimethylglycine N-methyltransferase: F7P10_26560.
  Dopamine <=> 3,4-Dihydroxyphenylacetaldehyde. Dopamine + H2O + Oxygen <=> 3,4-Dihydroxyphenylacetaldehyde + Ammonia + Hydrogen peroxide (R04300, EC 1.4.3.21, 1.4.3.4). Catalysed by monoamine oxidase: F7P10_35715; primary-amine oxidase: F7P10_35525.
  3-Methoxytyramine <=> 3-Methoxy-4-hydroxyphenylacetaldehyde. 3-Methoxytyramine + H2O + Oxygen <=> 3-Methoxy-4-hydroxyphenylacetaldehyde + Hydrogen peroxide + Ammonia (R04890, EC 1.4.3.4). Catalysed by monoamine oxidase: F7P10_35715.
  Propanoate <=> Propanoyl-CoA. ATP + Propanoate + CoA <=> ADP + Orthophosphate + Propanoyl-CoA (R00920, EC 6.2.1.13). Catalysed by acetate---CoA ligase (ADP-forming): F7P10_09465, F7P10_11350, F7P10_38535.
  Propanoate <=> Propanoyl-CoA. ATP + Propanoate + CoA <=> AMP + Diphosphate + Propanoyl-CoA (R00925, EC 6.2.1.1, 6.2.1.17). Catalysed by acetyl-CoA synthetase: acs, F7P10_22180; propionyl-CoA synthetase: F7P10_00935.
  Propanoate <=> Propanoyl phosphate. ATP + Propanoate <=> ADP + Propanoyl phosphate (R01353, EC 2.7.2.1). Catalysed by acetate kinase: F7P10_29690.
  D-Tagatose 6-phosphate <=> D-Tagatose 1,6-bisphosphate. D-Tagatose 6-phosphate + ATP <=> D-Tagatose 1,6-bisphosphate + ADP (R03236, EC 2.7.1.11). Catalysed by ATP-dependent phosphofructokinase / diphosphate-dependent phosphofructokinase: F7P10_36460.
  myo-Inositol 4-phosphate <=> myo-Inositol. myo-Inositol 4-phosphate + H2O <=> myo-Inositol + Orthophosphate (R01186, EC 3.1.3.25). Catalysed by myo-inositol-1(or 4)-monophosphatase: F7P10_06705.
  Glycerone <=> Glycerone phosphate. Phosphoenolpyruvate + Glycerone <=> Pyruvate + Glycerone phosphate (R01012, EC 2.7.1.121). Catalysed by phosphoenolpyruvate---glycerone phosphotransferase subunit DhaK: dhaK (F7P10_12780); phosphoenolpyruvate---glycerone phosphotransferase subunit DhaL: dhaL (F7P10_12775); phosphoenolpyruvate---glycerone phosphotransferase subunit DhaM: F7P10_12770.
  4-Aminobutyraldehyde <=> 4-Aminobutanoate. 4-Aminobutyraldehyde + NADP+ + H2O <=> 4-Aminobutanoate + NADPH + H+ (R01986, EC 1.2.1.3). Catalysed by aldehyde dehydrogenase (NAD+): F7P10_03165, F7P10_03190, F7P10_05025, F7P10_05430, F7P10_08205, F7P10_12460, F7P10_25560, F7P10_38090, F7P10_38390.
  4-Aminobutyraldehyde <=> 4-Aminobutanoate. 4-Aminobutyraldehyde + NAD+ + H2O <=> 4-Aminobutanoate + NADH + H+ (R02549, EC 1.2.1.3). Catalysed by aldehyde dehydrogenase (NAD+): F7P10_03165, F7P10_03190, F7P10_05025, F7P10_05430, F7P10_08205, F7P10_12460, F7P10_25560, F7P10_38090, F7P10_38390.
  N-Methylputrescine <=> 1-Methylpyrrolinium. N-Methylputrescine + Oxygen + H+ <=> 1-Methylpyrrolinium + Hydrogen peroxide + Ammonia (R04027, EC 1.4.3.21). Catalysed by primary-amine oxidase: F7P10_35525.
  5-Hydroxy-N-formylkynurenine <=> 5-Hydroxykynurenine. 5-Hydroxy-N-formylkynurenine + H2O <=> 5-Hydroxykynurenine + Formate (R04911, EC 3.5.1.9). Catalysed by arylformamidase: F7P10_10275, F7P10_40010.
  L-Noradrenaline <=> 3,4-Dihydroxymandelaldehyde. L-Noradrenaline + H2O + Oxygen <=> 3,4-Dihydroxymandelaldehyde + Ammonia + Hydrogen peroxide (R02532, EC 1.4.3.4). Catalysed by monoamine oxidase: F7P10_35715.
  3,4-Dihydroxymandelaldehyde <=> L-Adrenaline. L-Adrenaline + H2O + Oxygen <=> 3,4-Dihydroxymandelaldehyde + Methylamine + Hydrogen peroxide (R02919, EC 1.4.3.4). Catalysed by monoamine oxidase: F7P10_35715.
  L-Metanephrine <=> 3-Methoxy-4-hydroxyphenylglycolaldehyde. L-Metanephrine + H2O + Oxygen <=> 3-Methoxy-4-hydroxyphenylglycolaldehyde + Hydrogen peroxide + Methylamine (R04894, EC 1.4.3.4). Catalysed by monoamine oxidase: F7P10_35715.
  3,4-Dihydroxymandelaldehyde <=> 3,4-Dihydroxyphenylethyleneglycol. 3,4-Dihydroxyphenylethyleneglycol + NAD+ <=> 3,4-Dihydroxymandelaldehyde + NADH + H+ (R04880, EC 1.1.1.1). Catalysed by S-(hydroxymethyl)glutathione dehydrogenase / alcohol dehydrogenase: F7P10_03110; alcohol dehydrogenase, propanol-preferring: F7P10_08055.
  L-Normetanephrine <=> 3-Methoxy-4-hydroxyphenylglycolaldehyde. L-Normetanephrine + H2O + Oxygen <=> 3-Methoxy-4-hydroxyphenylglycolaldehyde + Ammonia + Hydrogen peroxide (R04893, EC 1.4.3.4). Catalysed by monoamine oxidase: F7P10_35715.
  Creatinine <=> Creatine. Creatinine + H2O <=> Creatine (R01884, EC 3.5.2.10). Catalysed by creatinine amidohydrolase: F7P10_23990.
  N-Methylhydantoin <=> N-Carbamoylsarcosine. ATP + N-Methylhydantoin + 2 H2O <=> ADP + Orthophosphate + N-Carbamoylsarcosine (R03187, EC 3.5.2.14). Catalysed by N-methylhydantoinase A: F7P10_09565, F7P10_19860; N-methylhydantoinase B: F7P10_09570, F7P10_19855.
  L-Glutamate 5-semialdehyde <=> L-Glutamate. L-Glutamate 5-semialdehyde + NAD+ + H2O <=> L-Glutamate + NADH + H+ (R00245, EC 1.2.1.88). Catalysed by 1-pyrroline-5-carboxylate dehydrogenase: pruA.
  3'-Phosphoadenylyl sulfate <=> Adenylyl sulfate. 3'-Phosphoadenylyl sulfate + H2O <=> Adenylyl sulfate + Orthophosphate (R00508, EC 3.1.3.7). Catalysed by 3'(2'), 5'-bisphosphate nucleotidase: F7P10_29890; bifunctional oligoribonuclease and PAP phosphatase NrnA: F7P10_34920.
  Parapyruvate <=> Pyruvate. Parapyruvate <=> 2 Pyruvate (R00008, EC 4.1.3.17). Catalysed by 4-hydroxy-4-methyl-2-oxoglutarate aldolase: F7P10_28285.
  D-Galactose <=> D-Tagatose (R13545, EC 5.3.1.4). Catalysed by L-arabinose isomerase: F7P10_04085, araA.
  UDP-L-arabinose <=> UDP-L-arabinofuranose (R09009, EC 5.4.99.9). Catalysed by UDP-galactopyranose mutase: glf.
  Lactose <=> alpha-D-Glucose + D-Galactose. Lactose + H2O <=> alpha-D-Glucose + D-Galactose (R01678, EC 3.2.1.23). Catalysed by beta-galactosidase: F7P10_14920.
  sn-Glycerol 3-phosphate <=> Glycerol. sn-Glycerol 3-phosphate + H2O <=> Glycerol + Orthophosphate (R00841, EC 3.1.3.21). Catalysed by glycerol-1-phosphatase: F7P10_01685.
  sn-Glycerol 3-phosphate <=> Glycerone phosphate. sn-Glycerol 3-phosphate + NAD+ <=> Glycerone phosphate + NADH + H+ (R00842, EC 1.1.1.94). Catalysed by glycerol-3-phosphate dehydrogenase (NAD(P)+): F7P10_33675.
  sn-Glycerol 3-phosphate <=> Glycerone phosphate. sn-Glycerol 3-phosphate + NADP+ <=> Glycerone phosphate + NADPH + H+ (R00844, EC 1.1.1.94). Catalysed by glycerol-3-phosphate dehydrogenase (NAD(P)+): F7P10_33675.
  sn-Glycerol 3-phosphate <=> Glycerol. ATP + Glycerol <=> ADP + sn-Glycerol 3-phosphate (R00847, EC 2.7.1.30). Catalysed by glycerol kinase: F7P10_33565, glpK (F7P10_39320), glpK (F7P10_39335), glpK (F7P10_41290).
  sn-Glycerol 3-phosphate <=> Glycerone phosphate. sn-Glycerol 3-phosphate + FAD <=> Glycerone phosphate + FADH2 (R00848, EC 1.1.5.3). Catalysed by glycerol-3-phosphate dehydrogenase: F7P10_05280, F7P10_25450, F7P10_33570.
  Acylglycerone phosphate <=> O-Alkylglycerone phosphate. Acylglycerone phosphate + Long-chain alcohol <=> O-Alkylglycerone phosphate + Long-chain acid anion (R04311, EC 2.5.1.26). Catalysed by alkyldihydroxyacetonephosphate synthase: F7P10_26745, F7P10_33575.
  N-Acetyl-D-glucosamine 6-phosphate <=> D-Glucosamine 6-phosphate. N-Acetyl-D-glucosamine 6-phosphate + H2O <=> D-Glucosamine 6-phosphate + Acetate (R02059, EC 3.5.1.25). Catalysed by N-acetylglucosamine-6-phosphate deacetylase: nagA (F7P10_25795).
  N-Acetyl-D-glucosamine 6-phosphate <=> N-Acetyl-D-mannosamine 6-phosphate (R02087, EC 5.1.3.9). Catalysed by N-acylglucosamine-6-phosphate 2-epimerase: F7P10_18355.
  N-Acetyl-D-glucosamine 6-phosphate <=> N-Acetylmuramic acid 6-phosphate. (R)-Lactate + N-Acetyl-D-glucosamine 6-phosphate <=> N-Acetylmuramic acid 6-phosphate + H2O (R08555, EC 4.2.1.126). Catalysed by N-acetylmuramic acid 6-phosphate etherase: F7P10_25845.
  Globotriaosylceramide <=> Globoside. H2O + Globoside <=> N-Acetyl-D-galactosamine + Globotriaosylceramide (R05963, EC 3.2.1.52). Catalysed by hexosaminidase: F7P10_26750.
  GM3 <=> GM2. GM2 + H2O <=> GM3 + N-Acetyl-D-galactosamine (R06004, EC 3.2.1.52). Catalysed by hexosaminidase: F7P10_26750.
  Pectate <=> 4-(4-Deoxy-alpha-D-gluc-4-enuronosyl)-D-galacturonate. Pectate <=> 4-(4-Deoxy-alpha-D-gluc-4-enuronosyl)-D-galacturonate + Pectate (R02361, EC 4.2.2.2). Catalysed by pectate lyase: F7P10_05035.
  CDP-diacylglycerol <=> Phosphatidylglycerophosphate. CDP-diacylglycerol + sn-Glycerol 3-phosphate <=> CMP + Phosphatidylglycerophosphate (R01801, EC 2.7.8.5). Catalysed by CDP-diacylglycerol---glycerol-3-phosphate 3-phosphatidyltransferase: F7P10_35060.
  CDP-diacylglycerol + Phosphatidylglycerol <=> Cardiolipin. Phosphatidylglycerol + CDP-diacylglycerol <=> Cardiolipin + CMP (R02030, EC 2.7.8.41). Catalysed by cardiolipin synthase (CMP-forming): F7P10_41440.
  Cardiolipin <=> Phosphatidylglycerol. 2 Phosphatidylglycerol <=> Cardiolipin + Glycerol (R07390, EC 2.7.8.-). Catalysed by cardiolipin synthase A/B: F7P10_28460.
  D-Glucose 6-phosphate <=> D-Glucose. ATP + D-Glucose <=> ADP + D-Glucose 6-phosphate (R00299, EC 2.7.1.2). Catalysed by glucokinase: glk; glucokinase: F7P10_30160, F7P10_36405.
  D-Glucose 6-phosphate <=> D-Fructose 6-phosphate (R00771, EC 5.3.1.9). Catalysed by glucose-6-phosphate isomerase: F7P10_01210, F7P10_01215, F7P10_01220, F7P10_41355; glucose/mannose-6-phosphate isomerase: F7P10_11760.
  D-Glucose 6-phosphate <=> 1D-myo-Inositol 3-phosphate (R07324, EC 5.5.1.4). Catalysed by myo-inositol-1-phosphate synthase: F7P10_20685.
  Lactosylceramide <=> Glucosylceramide. Lactosylceramide + H2O <=> Glucosylceramide + D-Galactose (R03355, EC 3.2.1.23). Catalysed by beta-galactosidase: F7P10_14920.
  Lactosylceramide sulfate <=> Gangliotriaosylceramide-II3 sulfate. Gangliotriaosylceramide-II3 sulfate + H2O <=> Lactosylceramide sulfate + N-Acetyl-D-galactosamine (R12963, EC 3.2.1.52). Catalysed by hexosaminidase: F7P10_26750.
  Glutathione <=> Cys-Gly. Glutathione + H2O <=> Cys-Gly + L-Glutamate (R00494, EC 3.4.19.13). Catalysed by gamma-glutamyltranspeptidase / glutathione hydrolase: F7P10_31695, ggt (F7P10_35975).
  Cys-Gly <=> Glycine + L-Cysteine. Cys-Gly + H2O <=> L-Cysteine + Glycine (R00899, EC 3.4.11.1, 3.4.11.2). Catalysed by leucyl aminopeptidase: F7P10_31350, F7P10_36180; aminopeptidase N: pepN (F7P10_08540).
  Glutathione <=> (5-L-Glutamyl)-L-amino acid. Glutathione + L-Amino acid <=> Cys-Gly + (5-L-Glutamyl)-L-amino acid (R01262, EC 2.3.2.2). Catalysed by gamma-glutamyltranspeptidase / glutathione hydrolase: F7P10_31695, ggt.
  R-S-Glutathione <=> R-S-Cysteinylglycine. R-S-Glutathione + H2O <=> R-S-Cysteinylglycine + L-Glutamate (R03916, EC 2.3.2.2). Catalysed by gamma-glutamyltranspeptidase / glutathione hydrolase: F7P10_31695, ggt.
  R-S-Cysteinylglycine <=> S-Substituted L-cysteine. R-S-Cysteinylglycine + H2O <=> S-Substituted L-cysteine + Glycine (R04951, EC 3.4.11.1, 3.4.11.2). Catalysed by leucyl aminopeptidase: F7P10_31350, F7P10_36180; aminopeptidase N: pepN.
  Glutathione disulfide <=> Glutathione. Hydrogen peroxide + 2 Glutathione <=> Glutathione disulfide + 2 H2O (R00274, EC 1.11.1.9). Catalysed by glutathione peroxidase: F7P10_05160.
  L-Fuculose 1-phosphate <=> Glycerone phosphate. L-Fuculose 1-phosphate <=> Glycerone phosphate + (S)-Lactaldehyde (R02262, EC 4.1.2.17). Catalysed by L-fuculose-phosphate aldolase: F7P10_04605.
  L-Fucono-1,5-lactone <=> L-Fuconate. L-Fucono-1,5-lactone + H2O <=> L-Fuconate (R10689, EC 3.1.1.120). Catalysed by L-fucono-1,5-lactonase: F7P10_38690.
  (R)-2,3-Dihydroxypropane-1-sulfonate <=> (2R)-3-Sulfolactate. (R)-2,3-Dihydroxypropane-1-sulfonate + 2 NAD+ + H2O <=> (2R)-3-Sulfolactate + 2 NADH + 2 H+ (R09545, EC 1.1.1.308). Catalysed by sulfopropanediol 3-dehydrogenase: hisD (F7P10_23120), hisD (F7P10_23160).
  Nitroalkane <=> Nitrite. Ethylnitronate + Oxygen + Reduced FMN <=> Acetaldehyde + Nitrite + FMN + H2O (R00025, EC 1.13.12.16). Catalysed by nitronate monooxygenase: F7P10_17650.
  Peptide <=> L-Proline. Peptide + H2O <=> L-Proline + Peptide (R00135, EC 3.4.11.5). Catalysed by proline iminopeptidase: pip (F7P10_37550), pip (F7P10_39425).
  (R)-Malate <=> Pyruvate. (R)-Malate + NAD+ <=> Pyruvate + CO2 + NADH + H+ (R00215, EC 1.1.1.83). Catalysed by tartrate dehydrogenase/decarboxylase / D-malate dehydrogenase: F7P10_16390.
  4-Carboxy-4-hydroxy-2-oxoadipate <=> Oxaloacetate. 4-Carboxy-4-hydroxy-2-oxoadipate <=> Oxaloacetate + Pyruvate (R00350, EC 4.1.3.17). Catalysed by 4-hydroxy-4-methyl-2-oxoglutarate aldolase: F7P10_28285.
  4-Hydroxy-2-oxoglutarate <=> Glyoxylate. 4-Hydroxy-2-oxoglutarate <=> Pyruvate + Glyoxylate (R00470, EC 4.1.3.42). Catalysed by 2-dehydro-3-deoxyphosphogluconate aldolase / (4S)-4-hydroxy-2-oxoglutarate aldolase: eda, F7P10_08290.
  L-Asparagine <=> L-Aspartate. ATP + L-Aspartate + L-Glutamine + H2O <=> AMP + Diphosphate + L-Asparagine + L-Glutamate (R00578, EC 6.3.5.4). Catalysed by asparagine synthase (glutamine-hydrolysing): F7P10_02885.
  ITP <=> IMP. ITP + H2O <=> IMP + Diphosphate (R00720, EC 3.6.1.66). Catalysed by XTP/dITP diphosphohydrolase: rdgB.
  ITP <=> IDP. ATP + IDP <=> ADP + ITP (R00722, EC 2.7.4.6). Catalysed by nucleoside-diphosphate kinase: F7P10_07905.
  Ethanol <=> Acetaldehyde. Ethanol + NADP+ <=> Acetaldehyde + NADPH + H+ (R00746, EC 1.1.1.2). Catalysed by alcohol dehydrogenase (NADP+): F7P10_23220.
  Ethanol <=> Acetaldehyde. Ethanol + NAD+ <=> Acetaldehyde + NADH + H+ (R00754, EC 1.1.1.1). Catalysed by S-(hydroxymethyl)glutathione dehydrogenase / alcohol dehydrogenase: F7P10_03110; alcohol dehydrogenase, propanol-preferring: F7P10_08055.
  D-Sorbitol <=> D-Fructose. D-Sorbitol + NAD+ <=> D-Fructose + NADH + H+ (R00875, EC 1.1.1.14). Catalysed by L-iditol 2-dehydrogenase: F7P10_40855.
  Dolichyl phosphate D-mannose <=> GDP-mannose + Dolichyl phosphate. GDP-mannose + Dolichyl phosphate <=> GDP + Dolichyl phosphate D-mannose (R01009, EC 2.4.1.83). Catalysed by dolichol-phosphate mannosyltransferase: F7P10_00385, F7P10_10260, F7P10_16230, F7P10_19245.
  D-Ribose <=> D-Ribose 5-phosphate. ATP + D-Ribose <=> ADP + D-Ribose 5-phosphate (R01051, EC 2.7.1.15). Catalysed by ribokinase: F7P10_04025.
  Butanal <=> Butanoyl-CoA. Butanal + CoA + NAD+ <=> Butanoyl-CoA + NADH + H+ (R01172, EC 1.2.1.10). Catalysed by acetaldehyde dehydrogenase: F7P10_01795.
  Acyl-[acyl-carrier protein] <=> trans-2,3-Dehydroacyl-[acyl-carrier protein]. Acyl-[acyl-carrier protein] + NADP+ <=> trans-2,3-Dehydroacyl-[acyl-carrier protein] + NADPH + H+ (R01404, EC 1.3.1.10). Catalysed by enoyl-[acyl-carrier protein] reductase I: fabI.
